Path2Models BMID000000140378: Benzoate degradation
Organism: Rhizobium leguminosarum bv. trifolii (strain WSM2304)
24 reactions and 78 genes.
The model assigns no subsystems; reactions are grouped by the KEGG pathway of their KEGG reaction, so a group may be only a fragment of its pathway. Arrows are two-way because the pipeline did not curate directions.

1. (S)-3-Hydroxybutanoyl-CoA hydro-lyase (MNXR1863_i), EC 4.2.1.-, 4.2.1.116, 4.2.1.17, 4.2.1.55
   H2O + crotonoyl-CoA(4-) <-> (S)-3-hydroxybutanoyl-CoA(4-)  (intracellular)
   Genes: Rleg2_0216 or Rleg2_4369 or MetaCyc_GJB3_6149_MONOMER or MetaCyc_GJB3_6151_MONOMER or MetaCyc_GJB3_6196_MONOMER or MetaCyc_GJB3_6390_MONOMER or MetaCyc_GJB3_6403_MONOMER or MetaCyc_GJB3_563_MONOMER or MetaCyc_GJB3_1250_MONOMER or MetaCyc_GJB3_1395_MONOMER or MetaCyc_GJB3_4435_MONOMER

2. (S)-3-Hydroxybutanoyl-CoA:NADP+ oxidoreductase (MNXR5688_i), EC 1.1.1.157, 1.1.1.35
   H(+) + acetoacetyl-CoA(4-) + NADPH <-> (S)-3-hydroxybutanoyl-CoA(4-) + NADP(+)  (intracellular)
   Genes: Rleg2_3563 or Rleg2_0216

3. 4-hydroxybenzoate,NADPH:oxygen oxidoreductase (3-hydroxylating) (MNXR230_i), EC 1.14.13.2, 1.14.13.33
   H2O + 3,4-dihydroxybenzoate + NADP(+) <-> H(+) + 4-hydroxybenzoate + dioxygen + NADPH  (intracellular)
   Genes: Rleg2_3182 or MetaCyc_GJB3_3225_MONOMER

4. 4-hydroxybenzoate,NADH:oxygen oxidoreductase (3-hydroxylating) (MNXR14769_i), EC 1.14.13.33
   H2O + 3,4-dihydroxybenzoate + NAD(+) <-> H(+) + NADH(2-) + 4-hydroxybenzoate + dioxygen  (intracellular)
   Genes: Rleg2_3182

5. benzene,NADH:oxygene 1,2-oxidoreductase (MNXR7517_i), EC 1.14.12.3
   H(+) + NADH(2-) + benzene + dioxygen <-> cis-1,2-dihydrobenzene-1,2-diol + NAD(+)  (intracellular)
   Genes: Rleg2_0985 or Rleg2_2299 or Rleg2_6029 or Rleg2_6030

6. acetaldehyde:NAD+ oxidoreductase (CoA-acetylating) (MNXR353_i), EC 1.2.1.10
   H(+) + NADH(2-) + acetyl-CoA(4-) <-> CoA + acetaldehyde + NAD(+)  (intracellular)
   Genes: MetaCyc_GJB3_6180_MONOMER or MetaCyc_GJB3_6377_MONOMER or MetaCyc_GJB3_6413_MONOMER or MetaCyc_GJB3_4486_MONOMER or MetaCyc_GJB3_4498_MONOMER or MetaCyc_GJB3_4523_MONOMER or MetaCyc_GJB3_4910_MONOMER or MetaCyc_GJB3_4951_MONOMER or MetaCyc_GJB3_4958_MONOMER or MetaCyc_GJB3_4970_MONOMER or MetaCyc_GJB3_5027_MONOMER or MetaCyc_GJB3_5064_MONOMER or MetaCyc_GJB3_5129_MONOMER or MetaCyc_GJB3_5346_MONOMER or MetaCyc_GJB3_5366_MONOMER or MetaCyc_GJB3_5477_MONOMER or MetaCyc_GJB3_5567_MONOMER or MetaCyc_GJB3_5572_MONOMER or MetaCyc_GJB3_5654_MONOMER or MetaCyc_GJB3_1396_MONOMER or MetaCyc_GJB3_2667_MONOMER or MetaCyc_GJB3_2946_MONOMER or MetaCyc_GJB3_3552_MONOMER or MetaCyc_GJB3_3839_MONOMER

7. 2-Hydroxymuconate semialdehyde:NAD+ 6-oxidoreductase (MNXR55632_i), EC 1.2.1.-, 1.2.1.32, 1.2.1.85
   2-Hydroxymuconate semialdehyde + H2O + NAD(+) <-> H(+) + NADH(2-) + (3E)-2-oxohex-3-enedioate  (intracellular)
   Genes: MetaCyc_GJB3_4507_MONOMER

8. R03966 (MNXR59574_i), EC 5.3.2.-, 5.3.2.6
   (3E)-2-oxohex-3-enedioate <-> (3E)-2-oxohex-3-enedioate  (intracellular)
   Genes: Rleg2_6066 or Rleg2_6264 or MetaCyc_GJB3_6331_MONOMER or MetaCyc_GJB3_6133_MONOMER or MetaCyc_GJB3_3330_MONOMER

9. 2,3-dihydroxybenzenesulfonate 2,3-dioxygenase (MNXR60518_i), EC 1.13.11.2
   H2O + 2,3-dihydroxybenzenesulfonate + dioxygen <-> 2 H(+) + (3E)-2-oxohex-3-enedioate + HSO(3)(-)  (intracellular)
   Genes: Rleg2_4442

10. 4-Oxalocrotonate carboxy-lyase (MNXR59375_i), EC 4.1.1.77
   H(+) + (3E)-2-oxohex-3-enedioate <-> CO(2) + 2-Hydroxy-2,4-pentadienoate  (intracellular)
   Genes: MetaCyc_GJB3_3503_MONOMER or MetaCyc_GJB3_4511_MONOMER

11. 4-Carboxymuconolactone carboxy-lyase (MNXR228_i), EC 4.1.1.44
   H(+) + 2-(carboxylatomethyl)-5-oxo-2,5-dihydro-2-furoate(2-) <-> CO(2) + 5-oxo-4,5-dihydro-2-furylacetate  (intracellular)
   Genes: Rleg2_5508 or Rleg2_5940 or MetaCyc_GJB3_5575_MONOMER or MetaCyc_GJB3_1390_MONOMER or MetaCyc_GJB3_6007_MONOMER

12. 4-carboxymethylbut-3-en-4-olide enol-lactonohydrolase (MNXR4008_i), EC 3.1.1.24
   H2O + 5-oxo-4,5-dihydro-2-furylacetate <-> H(+) + 3-oxoadipate  (intracellular)
   Genes: Rleg2_5939 or MetaCyc_GJB3_6006_MONOMER

13. Succinyl-CoA:3-oxoadipate CoA-transferase (MNXR184_i), EC 2.8.3.6
   3-oxoadipate + succinyl-CoA(5-) <-> 3-oxoadipyl-CoA(5-) + succinate(2-)  (intracellular)
   Genes: Rleg2_5884 or Rleg2_5885

14. 2,3-dihydroxybenzoate carboxy-lyase (MNXR7048_i), EC 4.1.1.46
   H(+) + 2,3-dihydroxybenzoate <-> CO(2) + catechol  (intracellular)
   Genes: Rleg2_5726

15. Catechol:oxygen 1,2-oxidoreductase(decyclizing) (MNXR1048_i), EC 1.13.11.1
   2 H(+) + cis,cis-muconate <-> catechol + dioxygen  (intracellular)
   Genes: Rleg2_3458 or Rleg2_5728

16. Catechol:oxygen 2,3-oxidoreductase (decyclizing) (MNXR55134_i), EC 1.13.11.2
   H(+) + 2-Hydroxymuconate semialdehyde <-> H(+) + catechol + dioxygen  (intracellular)
   Genes: Rleg2_4442

17. Protocatechuate:oxygen 3,4-oxidoreductase (decyclizing) (MNXR4119_i), EC 1.13.11.3
   2 H(+) + 3-carboxy-cis,cis-muconate(3-) <-> 3,4-dihydroxybenzoate + dioxygen  (intracellular)
   Genes: Rleg2_5941 or Rleg2_5942 or MetaCyc_GJB3_6008_MONOMER or MetaCyc_GJB3_6009_MONOMER

18. Benzene-1,2,4-triol:oxygen 1,2-oxidoreductase (decyclizing) (MNXR7543_i), EC 1.13.11.37
   2 H(+) + maleylacetate <-> dioxygen + benzene-1,2,4-triol  (intracellular)
   Genes: MetaCyc_GJB3_5795_MONOMER

19. 2-aminobenzenesulfonate, NADH:oxygen oxidoreductase (2,3-hydroxylating, ammonia-forming) (MNXR9716_i), EC 1.14.12.14
   2 H(+) + NADH(2-) + 2-aminobenzenesulfonate + dioxygen <-> NH4(+) + 2,3-dihydroxybenzenesulfonate + NAD(+)  (intracellular)

20. Acetyl-CoA:acetyl-CoA C-acetyltransferase (MNXR341_i), EC 2.3.1.16, 2.3.1.9
   CoA + acetoacetyl-CoA(4-) <-> 2 acetyl-CoA(4-)  (intracellular)
   Genes: Rleg2_0214 or Rleg2_3822 or Rleg2_4383 or Rleg2_4676 or Rleg2_5883 or Rleg2_6077

21. R05586 (MNXR16213_i), EC 2.3.1.-
   CoA + 3-oxopimeloyl-CoA(5-) <-> acetyl-CoA(4-) + glutaryl-CoA(5-)  (intracellular)
   Genes: Rleg2_4118

22. 4-carboxy-4-hydroxy-2-oxoadipate oxaloacetate-lyase (pyruvate-forming) (MNXR3939_i), EC 4.1.3.17, 4.1.3.-
   pyruvate + oxaloacetate <-> 2-hydroxy-4-oxobutane-1,2,4-tricarboxylate  (intracellular)
   Genes: Rleg2_4544

23. 4-hydroxy-4-methyl-2-oxoglutarate pyruvate-lyase (pyruvate-forming) (MNXR7097_i), EC 4.1.3.17
   2 pyruvate <-> 4-hydroxy-4-methyl-2-oxoglutarate(2-)  (intracellular)
   Genes: Rleg2_4544

24. 2-Carboxy-2,5-dihydro-5-oxofuran-2-acetate lyase (decyclizing) (MNXR3655_i), EC 5.5.1.2
   H(+) + 3-carboxy-cis,cis-muconate(3-) <-> 2-(carboxylatomethyl)-5-oxo-2,5-dihydro-2-furoate(2-)  (intracellular)
   Genes: Rleg2_5943 or MetaCyc_GJB3_6010_MONOMER